Cardiolipin Biosynthesis CL(18:2(9Z,12Z)/16:0/16:1(9Z)/22:6(4Z,7Z,10Z,13Z,16Z,19Z)) (SMP0216865)

Organism: Homo sapiens
Category: Metabolic

Summary:
Cardiolipin (CL) is an important component of the inner mitochondrial membrane where it constitutes about 20% of the total lipid composition. It is essential for the optimal function of numerous enzymes that are involved in mitochondrial energy metabolism (Wikipedia). Cardiolipin biosynthesis occurs mainly in the mitochondria, but there also exists an alternative synthesis route for CDP-diacylglycerol that takes place in the endoplasmic reticulum. This second route may supplement this pathway. All membrane-localized enzymes are coloured dark green in the image. First, dihydroxyacetone phosphate (or glycerone phosphate) from glycolysis is used by the cytosolic enzyme glycerol-3-phosphate dehydrogenase [NAD(+)] to synthesize sn-glycerol 3-phosphate. Second, the mitochondrial outer membrane enzyme glycerol-3-phosphate acyltransferase esterifies an acyl-group to the sn-1 position of sn-glycerol 3-phosphate to form 1-acyl-sn-glycerol 3-phosphate (lysophosphatidic acid or LPA). Third, the enzyme 1-acyl-sn-glycerol-3-phosphate acyltransferase converts LPA into phosphatidic acid (PA or 1,2-diacyl-sn-glycerol 3-phosphate) by esterifying an acyl-group to the sn-2 position of the glycerol backbone. PA is then transferred to the inner mitochondrial membrane to continue cardiolipin synthesis. Fourth, magnesium-dependent phosphatidate cytidylyltransferase catalyzes the conversion of PA into CDP-diacylglycerol. Fifth, CDP-diacylglycerol--glycerol-3-phosphate 3-phosphatidyltransferase synthesizes phosphatidylglycerophosphate (PGP). Sixth, phosphatidylglycerophosphatase and protein-tyrosine phosphatase dephosphorylates PGP to form phosphatidylglycerol (PG). Last, cardiolipin synthase catalyzes the synthesis of cardiolipin by transferring a phosphatidyl group from a second CDP-diacylglycerol to PG. It requires a divalent metal cation cofactor.

References:
PMID 16678169, PMID 21173190, PMID 22409430, PMID 18238778, PMID 16460752, PMID 24549054, PMID 7772607, PMID 14702039, PMID 17974005